G_Biosynthesis of steroids in an organism or community that the file does not name
Subsystem of nies144 (asaldivar93/haematococcus_lacustris), a genome-scale metabolic model of an organism or community that the file does not name. It holds 26 reactions and 9 genes.

1. 4alpha-methylzymosterol-4-carboxylate 3-dehydrogenase (decarboxylating)
   4alpha-Methylzymosterol-4-carboxylate + NADP+ -> 3-Keto-4-methylzymosterol + CO2 + NADPH  (cytoplasm)
   Genes: GFH13078.1

2. 4alpha-methylzymosterol demethylase
   4alpha-Methylzymosterol + H+ + 2 NADPH + 2 O2 <-> Formate + 2 H2O + 2 NADP+ + Zymosterol  (cytoplasm)

3. cycloeucalenol synthase
   2 H+ + 24-Methylenecycloartanol + NADPH + 2 O2 <-> Cycloeucalenol + Formate + 2 H2O + NADP+  (cytoplasm)

4. delta8,24-cholestadien-3beta-ol delta7-delta8-isomerase, EC 5.3.3.5
   Zymosterol -> 5alpha-Cholesta-7,24-dien-3beta-ol  (cytoplasm)
   Genes: GFH24843.1

5. 7-dehydrodesmosterol desaturase
   5alpha-Cholesta-7,24-dien-3beta-ol + FAD <-> 7-Dehydrodesmosterol + FADH2  (cytoplasm)

6. desmosterol desaturase
   7-Dehydrodesmosterol + FADH2 <-> Desmosterol + FAD  (cytoplasm)

7. 5alpha-cholest-7-en-3beta-ol delta7-delta8-isomerase, EC 5.3.3.5
   Zymostenol -> Lathosterol  (cytoplasm)
   Genes: GFH24843.1

8. lathosterol, NADPH:oxygen 5-oxidoreductase, EC 1.14.21.6
   H+ + Lathosterol + NADPH + O2 -> Cholesta-5,7-dien-3beta-ol + 2 H2O + NADP+  (cytoplasm)

9. vitamin D3 synthesis (non-enzymatic, UV-light requiring)
   Cholesta-5,7-dien-3beta-ol + photon (281 to 306 nm, UVB) -> Vitamin D3  (cytoplasm)

10. 2-C-methyl-D-erythritol 4-phosphate cytidylyltransferase, EC 2.7.7.60
   2-C-Methyl-D-erythritol 4-phosphate + CTP <-> 4-(Cytidine 5'-diphospho)-2-C-methyl-D-erythritol + Diphosphate  (chloroplast)

11. 4-(cytidine 5'-diphospho)-2-C-methyl-D-erythritol kinase, EC 2.7.1.148
   4-(Cytidine 5'-diphospho)-2-C-methyl-D-erythritol + ATP -> ADP + H+ + 2-Phospho-4-(cytidine 5'-diphospho)-2-C-methyl-D-erythritol  (chloroplast)
   Genes: GFH24651.1

12. 2-C-methyl-D-erythritol 2,4-cyclodiphosphate synthase, EC 4.6.1.12
   2-Phospho-4-(cytidine 5'-diphospho)-2-C-methyl-D-erythritol <-> 2-C-Methyl-D-erythritol 2,4-cyclodiphosphate + CMP  (chloroplast)

13. 4-hydroxy-3-methylbut-2-en-1-yl diphosphate synthase, EC 1.17.4.3
   2-C-Methyl-D-erythritol 2,4-cyclodiphosphate + Protein dithiol <-> H+ + 1-Hydroxy-2-methyl-2-butenyl 4-diphosphate + H2O + Protein disulfide  (chloroplast)
   Genes: GFH28029.1

14. isopentenyl-diphosphate synthase, EC 1.17.1.2
   H+ + 1-Hydroxy-2-methyl-2-butenyl 4-diphosphate + NADPH -> H2O + Isopentenyl diphosphate + NADP+  (chloroplast)

15. farnesyl pyrophosphate synthase, chloroplast, EC 2.5.1.10
   Geranyl diphosphate + Isopentenyl diphosphate -> trans,trans-Farnesyl diphosphate + H+ + Diphosphate  (chloroplast)
   Genes: GFH11550.1

16. geranylgeranyl diphosphate synthase
   trans,trans-Farnesyl diphosphate + Isopentenyl diphosphate -> Geranylgeranyl diphosphate + H+ + Diphosphate  (chloroplast)
   Genes: GFH09986.1

17. geranyl pyrophosphate synthase, chloroplast, EC 2.5.1.1
   Dimethylallyl diphosphate + Isopentenyl diphosphate -> Geranyl diphosphate + H+ + Diphosphate  (chloroplast)
   Genes: GFH09986.1

18. dimethylallyl-diphosphate synthase, EC 1.17.1.2
   H+ + 1-Hydroxy-2-methyl-2-butenyl 4-diphosphate + NADPH -> Dimethylallyl diphosphate + H2O + NADP+  (chloroplast)

19. 1-deoxy-D-xylulose-5-phosphate synthase, EC 2.2.1.7
   D-glyceraldehyde 3-phosphate + H+ + Pyruvate -> CO2 + 1-Deoxy-D-xylulose 5-phosphate  (chloroplast)

20. geranyl pyrophosphate synthase
   Dimethylallyl diphosphate + Isopentenyl diphosphate -> Geranyl diphosphate + Diphosphate  (cytoplasm)
   Genes: GFH09986.1

21. farnesyl pyrophosphate synthase
   Geranyl diphosphate + Isopentenyl diphosphate -> trans,trans-Farnesyl diphosphate + Diphosphate  (cytoplasm)
   Genes: GFH11550.1

22. homogentisate phytyltransferase, EC 2.5.1.115
   Homogentisate + Phytyl diphosphate -> CO2 + 2-Methyl-6-phytylquinol + Diphosphate  (chloroplast)
   Genes: GFH15485.1

23. 2-methyl-6-phytylquinol methyltransferase, EC 2.1.1.295
   S-Adenosyl-L-methionine + 2-Methyl-6-phytylquinol <-> S-Adenosyl-L-homocysteine + 2,3-Dimethyl-5-phytylquinol + H+  (chloroplast)
   Genes: GFH12581.1 or GFH29323.1

24. delta-tocopherol methyltransferase, EC 2.1.1.95
   S-Adenosyl-L-methionine + delta-Tocopherol -> S-Adenosyl-L-homocysteine + beta-Tocopherol + H+  (chloroplast)
   Genes: GFH12581.1 or GFH29323.1

25. beta-tocopherol methyltransferase
   S-Adenosyl-L-methionine + beta-Tocopherol -> S-Adenosyl-L-homocysteine + alpha-Tocopherol + H+  (chloroplast)
   Genes: GFH12581.1 or GFH29323.1

26. gamma-tocopherol methyltransferase, EC 2.1.1.95
   S-Adenosyl-L-methionine + gamma-Tocopherol -> S-Adenosyl-L-homocysteine + alpha-Tocopherol + H+  (chloroplast)
   Genes: GFH12581.1 or GFH29323.1